One subsystem of Path2Models BMID000000142119, a genome-scale metabolic model of Leptolyngbya sp. PCC 7376: 1 reaction and 1 gene.
The model assigns no subsystems; reactions are grouped by the KEGG pathway of their KEGG reaction, so a group may be only a fragment of its pathway. Arrows are two-way because the pipeline did not curate directions.

reaction | equation | compartment | EC | gene rule | PMID
chorismate hydroxymutase | chorismate(2-) ⇌ isochorismate(2-) | intracellular | 5.4.4.2, 5.4.99.6 | Lepto7376_3592 | -

Subsystem: Biosynthesis of siderophore group nonribosomal peptides